Organism: Homo sapiens
Category: Metabolic

## Summary
A triglyceride (TG, triacylglycerol, TAG, or triacylglyceride) is an ester derived from glycerol and three fatty acids. Triglycerides are the main constituents of body fat in humans and other animals, as well as vegetable fat. They are also present in the blood to enable the bidirectional transference of adipose fat and blood glucose from the liver, and are a major component of human skin oils. (Wikipedia) De novo biosynthesis of triglycerides is also known as the phosphatidic acid pathway, and it is mainly associated with the liver and adipose tissue. All membrane-localized enzymes are coloured dark green in the image. First, dihydroxyacetone phosphate (or glycerone phosphate) from glycolysis is used by the cytosolic enzyme glycerol-3-phosphate dehydrogenase [NAD(+)] to synthesize sn-glycerol 3-phosphate. Second, the mitochondrial outer membrane enzyme glycerol-3-phosphate acyltransferase esterifies an acyl-group to the sn-1 position of sn-glycerol 3-phosphate to form 1-acyl-sn-glycerol 3-phosphate (lysophosphatidic acid or LPA). The next three steps are localized to the endoplasmic reticulum membrane. The enzyme 1-acyl-sn-glycerol-3-phosphate acyltransferase converts LPA into phosphatidic acid (1,2-diacyl-sn-glycerol 3-phosphate) by esterifying an acyl-group to the sn-2 position of the glycerol backbone. Next, magnesium-dependent phosphatidate phosphatase catalyzes the conversion of phosphatidic acid into diacylglycerol. Last, the enzyme diacylglycerol O-acyltransferase synthesizes triacylglycerol from diacylglycerol and a fatty acyl-CoA.

## Proteins
Glycerol-3-phosphate acyltransferase 1, mitochondrial (GPAM, Q9HCL2); Glycerol-3-phosphate dehydrogenase [NAD(+)], cytoplasmic (GPD1, P21695); 1-acyl-sn-glycerol-3-phosphate acyltransferase alpha (AGPAT1, Q99943); Diacylglycerol O-acyltransferase 1 (DGAT1, O75907); Phosphatidate phosphatase LPIN1 (LPIN1, Q14693)

## Metabolites
Coenzyme A; DG(15:0/22:6(4Z,7Z,10Z,13Z,16Z,19Z)/0:0); Dihydroxyacetone phosphate; Docosahexaenoyl-CoA; Glycerol 3-phosphate; Hydrogen Ion; LPA(15:0/0:0); NAD; NADH; PA(15:0/22:6(4Z,7Z,10Z,13Z,16Z,19Z)); Pentadecanoyl-CoA; Phosphate; TG(15:0/22:6(4Z,7Z,10Z,13Z,16Z,19Z)/24:0); Tetracosanoyl-CoA; Water

## Reactions
1. NADH + Dihydroxyacetone phosphate + Hydrogen Ion => NAD + Glycerol 3-phosphate; catalysed by Glycerol-3-phosphate dehydrogenase [NAD(+)], cytoplasmic (GPD1)
2. Pentadecanoyl-CoA + Glycerol 3-phosphate => Coenzyme A + LPA(15:0/0:0); catalysed by Glycerol-3-phosphate acyltransferase 1, mitochondrial (GPAM)
3. Docosahexaenoyl-CoA + LPA(15:0/0:0) => Coenzyme A + PA(15:0/22:6(4Z,7Z,10Z,13Z,16Z,19Z)); catalysed by 1-acyl-sn-glycerol-3-phosphate acyltransferase alpha (AGPAT1)
4. Water + PA(15:0/22:6(4Z,7Z,10Z,13Z,16Z,19Z)) => DG(15:0/22:6(4Z,7Z,10Z,13Z,16Z,19Z)/0:0) + Phosphate; catalysed by Phosphatidate phosphatase LPIN1 (LPIN1)
5. Tetracosanoyl-CoA + DG(15:0/22:6(4Z,7Z,10Z,13Z,16Z,19Z)/0:0) => Coenzyme A + TG(15:0/22:6(4Z,7Z,10Z,13Z,16Z,19Z)/24:0); catalysed by Diacylglycerol O-acyltransferase 1 (DGAT1)

## Linked pathways
Glycolysis via Dihydroxyacetone phosphate

## References
PMID 18238778, PMID 21873652, PMID 16214399, PMID 8944226, PMID 24549054, PMID 7772607, PMID 14702039, PMID 17974005

Pathway: De Novo Triacylglycerol Biosynthesis TG(15:0/22:6(4Z,7Z,10Z,13Z,16Z,19Z)/24:0) (SMP0017593, PW018468)